D-Glutamine and D-glutamate metabolism in Helicobacter pylori (strain PeCan4)
Subsystem of Path2Models BMID000000140440, a genome-scale metabolic model of Helicobacter pylori (strain PeCan4). It holds 6 reactions and 12 genes.
The model assigns no subsystems; reactions are grouped by the KEGG pathway of their KEGG reaction, so a group may be only a fragment of its pathway. Arrows are two-way because the pipeline did not curate directions.

- H(+) + ADP + phosphate + UDP-N-acetylmuramoyl-L-alanyl-D-glutamate(4-) <-> UDP-N-acetylmuramoyl-L-alaninate(3-) + ATP + D-glutamate in the intracellular. UDP-N-acetylmuramoyl-L-alanine:D-glutamate ligase(ADP-forming) (EC 6.3.2.9), encoded by HPPC_02435 or MetaCyc_GH9T_474_MONOMER.
- L-glutamate <-> D-glutamate in the intracellular. glutamate racemase (EC 5.1.1.3), encoded by HPPC_02720 or MetaCyc_GH9T_529_MONOMER.
- H(+) + UDP-N-acetylmuramoyl-L-alaninate(3-) + ADP + phosphate <-> ATP + L-alanine zwitterion + UDP-N-acetyl-alpha-D-muramate in the intracellular. UDP-N-acetylmuramate:L-alanine ligase (ADP-forming) (EC 6.3.2.8), encoded by HPPC_03145 or MetaCyc_GH9T_608_MONOMER.
- H2O + L-glutamine zwitterion <-> NH4(+) + L-glutamate in the intracellular. L-Glutamine amidohydrolase (EC 1.4.1.13, 1.4.7.1, 3.5.1.2, 3.5.1.38, 4.3.3.6, 6.3.5.4, 6.3.5.5), encoded by HPPC_02515 or MetaCyc_GH9T_899_MONOMER or MetaCyc_GH9T_1193_MONOMER.
- H2O + NADP(+) + L-glutamate <-> H(+) + NH4(+) + 2-oxoglutarate + NADPH in the intracellular. L-Glutamate:NADP+ oxidoreductase (deaminating) (EC 1.4.1.13, 1.4.1.2, 1.4.1.3, 1.4.1.4), encoded by HPPC_05215 or HPPC_03440 or MetaCyc_GH9T_1017_MONOMER.
- H2O + NAD(+) + L-glutamate <-> H(+) + NADH(2-) + NH4(+) + 2-oxoglutarate in the intracellular. L-glutamate:NAD+ oxidoreductase (deaminating) (EC 1.4.1.2, 1.4.1.3, 1.4.1.4), encoded by HPPC_05215 or HPPC_03440.